Cardiolipin Biosynthesis CL(16:0/22:6(4Z,7Z,10Z,13Z,16Z,19Z)/22:6(4Z,7Z,10Z,13Z,16Z,19Z)/18:1(9Z)) (SMP0068933, PW069946)

Organism: Mus musculus
Category: Metabolic

Summary:
Cardiolipin (CL) is an important component of the inner mitochondrial membrane where it constitutes about 20% of the total lipid composition. It is essential for the optimal function of numerous enzymes that are involved in mitochondrial energy metabolism (Wikipedia). Cardiolipin biosynthesis occurs mainly in the mitochondria, but there also exists an alternative synthesis route for CDP-diacylglycerol that takes place in the endoplasmic reticulum. This second route may supplement this pathway. All membrane-localized enzymes are coloured dark green in the image. First, dihydroxyacetone phosphate (or glycerone phosphate) from glycolysis is used by the cytosolic enzyme glycerol-3-phosphate dehydrogenase [NAD(+)] to synthesize sn-glycerol 3-phosphate. Second, the mitochondrial outer membrane enzyme glycerol-3-phosphate acyltransferase esterifies an acyl-group to the sn-1 position of sn-glycerol 3-phosphate to form 1-acyl-sn-glycerol 3-phosphate (lysophosphatidic acid or LPA). Third, the enzyme 1-acyl-sn-glycerol-3-phosphate acyltransferase converts LPA into phosphatidic acid (PA or 1,2-diacyl-sn-glycerol 3-phosphate) by esterifying an acyl-group to the sn-2 position of the glycerol backbone. PA is then transferred to the inner mitochondrial membrane to continue cardiolipin synthesis. Fourth, magnesium-dependent phosphatidate cytidylyltransferase catalyzes the conversion of PA into CDP-diacylglycerol. Fifth, CDP-diacylglycerol--glycerol-3-phosphate 3-phosphatidyltransferase synthesizes phosphatidylglycerophosphate (PGP). Sixth, phosphatidylglycerophosphatase and protein-tyrosine phosphatase dephosphorylates PGP to form phosphatidylglycerol (PG). Last, cardiolipin synthase catalyzes the synthesis of cardiolipin by transferring a phosphatidyl group from a second CDP-diacylglycerol to PG. It requires a divalent metal cation cofactor.

Proteins:
Glycerol-3-phosphate acyltransferase 1, mitochondrial (Gpam, Q61586); Phosphatidylglycerophosphatase and protein-tyrosine phosphatase 1 (Ptpmt1, Q66GT5); CDP-diacylglycerol--glycerol-3-phosphate 3-phosphatidyltransferase, mitochondrial (Pgs1, Q8BHF7); Phosphatidate cytidylyltransferase 2 (Cds2, Q99L43); 1-acyl-sn-glycerol-3-phosphate acyltransferase epsilon (Agpat5, Q9D1E8); Cardiolipin synthase (CMP-forming) (Crls1, Q80ZM8); Glycerol-3-phosphate dehydrogenase [NAD(+)], cytoplasmic (Gpd1, P13707)

Metabolites:
CDP-DG(16:0/22:6(4Z,7Z,10Z,13Z,16Z,19Z)); CDP-DG(22:6(4Z,7Z,10Z,13Z,16Z,19Z)/18:1(9Z)); CL(16:0/22:6(4Z,7Z,10Z,13Z,16Z,19Z)/22:6(4Z,7Z,10Z,13Z,16Z,19Z)/18:1(9Z)); Coenzyme A; Cytidine monophosphate; Cytidine triphosphate; Dihydroxyacetone phosphate; Docosahexaenoyl-CoA; Glycerol 3-phosphate; Hydrogen Ion; LPA(16:0/0:0); NAD; NADH; PA(16:0/22:6(4Z,7Z,10Z,13Z,16Z,19Z)); PG(16:0/22:6(4Z,7Z,10Z,13Z,16Z,19Z)); PGP(16:0/22:6(4Z,7Z,10Z,13Z,16Z,19Z)); Palmityl-CoA; Phosphate; Pyrophosphate; Water

Steps:
1. NADH + Dihydroxyacetone phosphate + Hydrogen Ion => NAD + Glycerol 3-phosphate; catalysed by Glycerol-3-phosphate dehydrogenase [NAD(+)], cytoplasmic (Gpd1)
2. Palmityl-CoA + Glycerol 3-phosphate => Coenzyme A + LPA(16:0/0:0); catalysed by Glycerol-3-phosphate acyltransferase 1, mitochondrial (Gpam)
3. Docosahexaenoyl-CoA + LPA(16:0/0:0) => Coenzyme A + PA(16:0/22:6(4Z,7Z,10Z,13Z,16Z,19Z)); catalysed by 1-acyl-sn-glycerol-3-phosphate acyltransferase epsilon (Agpat5)
4. Transport: PA(16:0/22:6(4Z,7Z,10Z,13Z,16Z,19Z)) [Mitochondrial Outer Membrane] => PA(16:0/22:6(4Z,7Z,10Z,13Z,16Z,19Z)) [Mitochondrial Inner Membrane]
5. Cytidine triphosphate + PA(16:0/22:6(4Z,7Z,10Z,13Z,16Z,19Z)) => CDP-DG(16:0/22:6(4Z,7Z,10Z,13Z,16Z,19Z)) + Pyrophosphate; catalysed by Phosphatidate cytidylyltransferase 2 (Cds2); EC 2.7.7.41
6. CDP-DG(16:0/22:6(4Z,7Z,10Z,13Z,16Z,19Z)) + Glycerol 3-phosphate => Cytidine monophosphate + PGP(16:0/22:6(4Z,7Z,10Z,13Z,16Z,19Z)); catalysed by CDP-diacylglycerol--glycerol-3-phosphate 3-phosphatidyltransferase, mitochondrial (Pgs1); EC 2.7.8.5
7. Water + PGP(16:0/22:6(4Z,7Z,10Z,13Z,16Z,19Z)) => PG(16:0/22:6(4Z,7Z,10Z,13Z,16Z,19Z)) + Phosphate; catalysed by Phosphatidylglycerophosphatase and protein-tyrosine phosphatase 1 (Ptpmt1)
8. CDP-DG(22:6(4Z,7Z,10Z,13Z,16Z,19Z)/18:1(9Z)) + PG(16:0/22:6(4Z,7Z,10Z,13Z,16Z,19Z)) => Cytidine monophosphate + CL(16:0/22:6(4Z,7Z,10Z,13Z,16Z,19Z)/22:6(4Z,7Z,10Z,13Z,16Z,19Z)/18:1(9Z)); catalysed by Cardiolipin synthase (CMP-forming) (Crls1)

Linked pathways:
Glycolysis via Dihydroxyacetone phosphate